De Novo Triacylglycerol Biosynthesis TG(20:0/a-17:0/a-13:0) (SMP0033995, PW034897)

Organism: Homo sapiens
Category: Metabolic

Summary:
A triglyceride (TG, triacylglycerol, TAG, or triacylglyceride) is an ester derived from glycerol and three fatty acids. Triglycerides are the main constituents of body fat in humans and other animals, as well as vegetable fat. They are also present in the blood to enable the bidirectional transference of adipose fat and blood glucose from the liver, and are a major component of human skin oils. (Wikipedia) De novo biosynthesis of triglycerides is also known as the phosphatidic acid pathway, and it is mainly associated with the liver and adipose tissue. All membrane-localized enzymes are coloured dark green in the image. First, dihydroxyacetone phosphate (or glycerone phosphate) from glycolysis is used by the cytosolic enzyme glycerol-3-phosphate dehydrogenase [NAD(+)] to synthesize sn-glycerol 3-phosphate. Second, the mitochondrial outer membrane enzyme glycerol-3-phosphate acyltransferase esterifies an acyl-group to the sn-1 position of sn-glycerol 3-phosphate to form 1-acyl-sn-glycerol 3-phosphate (lysophosphatidic acid or LPA). The next three steps are localized to the endoplasmic reticulum membrane. The enzyme 1-acyl-sn-glycerol-3-phosphate acyltransferase converts LPA into phosphatidic acid (1,2-diacyl-sn-glycerol 3-phosphate) by esterifying an acyl-group to the sn-2 position of the glycerol backbone. Next, magnesium-dependent phosphatidate phosphatase catalyzes the conversion of phosphatidic acid into diacylglycerol. Last, the enzyme diacylglycerol O-acyltransferase synthesizes triacylglycerol from diacylglycerol and a fatty acyl-CoA.

Steps:
1. NADH + Dihydroxyacetone phosphate + Hydrogen Ion => NAD + Glycerol 3-phosphate; catalysed by Glycerol-3-phosphate dehydrogenase [NAD(+)], cytoplasmic (GPD1)
2. Eicosanoyl-CoA + Glycerol 3-phosphate => Coenzyme A + LPA(20:0/0:0); catalysed by Glycerol-3-phosphate acyltransferase 1, mitochondrial (GPAM)
3. Anteisoheptadecanoyl-CoA + LPA(20:0/0:0) => Coenzyme A + PA(20:0/a-17:0); catalysed by 1-acyl-sn-glycerol-3-phosphate acyltransferase alpha (AGPAT1)
4. Water + PA(20:0/a-17:0) => DG(20:0/a-17:0/0:0) + Phosphate; catalysed by Phosphatidate phosphatase LPIN1 (LPIN1)
5. Anteisotridecanoyl-CoA + DG(20:0/a-17:0/0:0) => Coenzyme A + TG(20:0/a-17:0/a-13:0); catalysed by Diacylglycerol O-acyltransferase 1 (DGAT1)

Linked pathways:
Glycolysis via Dihydroxyacetone phosphate

Proteins:
Glycerol-3-phosphate acyltransferase 1, mitochondrial (GPAM, Q9HCL2); Glycerol-3-phosphate dehydrogenase [NAD(+)], cytoplasmic (GPD1, P21695); 1-acyl-sn-glycerol-3-phosphate acyltransferase alpha (AGPAT1, Q99943); Diacylglycerol O-acyltransferase 1 (DGAT1, O75907); Phosphatidate phosphatase LPIN1 (LPIN1, Q14693)

Metabolites:
Anteisoheptadecanoyl-CoA; Anteisotridecanoyl-CoA; Coenzyme A; DG(20:0/a-17:0/0:0); Dihydroxyacetone phosphate; Eicosanoyl-CoA; Glycerol 3-phosphate; Hydrogen Ion; LPA(20:0/0:0); NAD; NADH; PA(20:0/a-17:0); Phosphate; TG(20:0/a-17:0/a-13:0); Water

References:
PMID 18238778, PMID 21873652, PMID 16214399, PMID 8944226, PMID 24549054, PMID 7772607, PMID 14702039, PMID 17974005